Path2Models BMID000000141939: Pyruvate metabolism
Organism: Actinosynnema mirum (strain ATCC 29888 / DSM 43827 / NBRC 14064 / IMRU 3971)
40 reactions and 84 genes.
The model assigns no subsystems; reactions are grouped by the KEGG pathway of their KEGG reaction, so a group may be only a fragment of its pathway. Arrows are two-way because the pipeline did not curate directions.

1. Acetyl-CoA:acetyl-CoA C-acetyltransferase, EC 2.3.1.16, 2.3.1.9
   CoA + acetoacetyl-CoA(4-) <-> 2 acetyl-CoA(4-)  (intracellular)
   Genes: Amir_0699 or Amir_4371 or Amir_5668 or Amir_6104 or Amir_6972

2. acetyl-CoA:enzyme N6-(dihydrolipoyl)lysine S-acetyltransferase, EC 2.3.1.12
   dihydrolipoylprotein + acetyl-CoA(4-) <-> CoA + [Dihydrolipoyllysine-residue acetyltransferase] S-acetyldihydrolipoyllysine  (intracellular)
   Genes: Amir_5001 or Amir_6981 or Amir_1315 or Amir_1333 or Amir_1351 or Amir_5002 or Amir_5003 or Amir_6148 or Amir_6404 or Amir_6982 or Amir_6983

3. R03270, EC 1.2.4.1
   H(+) + [Dihydrolipoyllysine-residue acetyltransferase] S-acetyldihydrolipoyllysine + Thiamine diphosphate <-> 2-Hydroxyethyl-ThPP + Enzyme N6-(lipoyl)lysine  (intracellular)
   Genes: Amir_1333 or Amir_5002 or Amir_5003 or Amir_6982 or Amir_6983 or Amir_1315 or Amir_1351 or Amir_5001 or Amir_6148 or Amir_6404 or Amir_6981

4. pyruvate:thiamin diphosphate acetaldehydetransferase (decarboxylating), EC 1.2.4.1, 2.2.1.6, 4.1.1.1
   H(+) + H(+) + pyruvate + Thiamine diphosphate <-> CO(2) + 2-Hydroxyethyl-ThPP  (intracellular)
   Genes: Amir_1333 or Amir_5002 or Amir_5003 or Amir_6982 or Amir_6983 or Amir_2846 or Amir_4859 or Amir_6020 or Amir_6021 or Amir_1315 or Amir_1351 or Amir_5001 or Amir_6148 or Amir_6404 or Amir_6981 or MetaCyc_GH7R_1369_MONOMER or MetaCyc_GH7R_5058_MONOMER or MetaCyc_GH7R_7059_MONOMER

5. GTP:oxaloacetate carboxy-lyase (adding GTP;phosphoenolpyruvate-forming), EC 4.1.1.32
   H(+) + oxaloacetate + GTP <-> CO(2) + GDP(2-) + phosphoenolpyruvate  (intracellular)
   Genes: Amir_6994 or MetaCyc_GH7R_7070_MONOMER

6. ITP:oxaloacetate carboxy-lyase (adding ITP; phosphoenolpyruvate-forming), EC 4.1.1.32, 4.1.1.49
   H(+) + CO(2) + phosphoenolpyruvate + IDP <-> ITP(3-) + oxaloacetate  (intracellular)
   Genes: Amir_6994

7. (S)-malate:NAD+ oxidoreductase, EC 1.1.1.299, 1.1.1.37, 1.1.1.38
   H(+) + NADH(2-) + oxaloacetate <-> NAD(+) + (S)-malate  (intracellular)
   Genes: Amir_6492 or MetaCyc_GH7R_738_MONOMER or MetaCyc_GH7R_6602_MONOMER

8. (S)-malate hydro-lyase (fumarate-forming), EC 4.2.1.2
   H2O + fumarate(2-) <-> (S)-malate  (intracellular)
   Genes: Amir_0720 or Amir_1492 or MetaCyc_GH7R_740_MONOMER

9. (S)-malate:NAD+ oxidoreductase (decarboxylating), EC 1.1.1.38, 1.1.1.39, 1.1.1.40, 4.1.1.3
   NAD(+) + (S)-malate <-> NADH(2-) + CO(2) + pyruvate  (intracellular)
   Genes: Amir_0465 or Amir_6279 or MetaCyc_GH7R_3888_MONOMER or MetaCyc_GH7R_6559_MONOMER or MetaCyc_GH7R_481_MONOMER or MetaCyc_GH7R_6345_MONOMER

10. pyruvate:ubiquinone oxidoreductase, EC 1.2.5.1
   H2O + pyruvate + Ubiquinone <-> CO(2) + acetate + Ubiquinol  (intracellular)
   Genes: Amir_3376

11. Acetaldehyde:NAD+ oxidoreductase, EC 1.17.1.4, 1.2.1.18, 1.2.1.19, 1.2.1.21, 1.2.1.22, 1.2.1.24, 1.2.1.28, 1.2.1.3, 1.2.1.31, 1.2.1.32, 1.2.1.36, 1.2.1.39, 1.2.1.41, 1.2.1.46, 1.2.1.47, 1.2.1.48, 1.2.1.5, 1.2.1.69, 1.2.1.8, 1.5.1.12
   H2O + acetaldehyde + NAD(+) <-> 2 H(+) + NADH(2-) + acetate  (intracellular)
   Genes: Amir_1089 or MetaCyc_GH7R_1120_MONOMER or MetaCyc_GH7R_1521_MONOMER or MetaCyc_GH7R_2123_MONOMER or MetaCyc_GH7R_2551_MONOMER or MetaCyc_GH7R_2831_MONOMER or MetaCyc_GH7R_3124_MONOMER or MetaCyc_GH7R_3664_MONOMER or MetaCyc_GH7R_4776_MONOMER or MetaCyc_GH7R_4913_MONOMER or MetaCyc_GH7R_5378_MONOMER or MetaCyc_GH7R_6180_MONOMER or MetaCyc_GH7R_6598_MONOMER

12. ATP:acetate phosphotransferase, EC 2.7.2.1, 2.7.2.15
   acetyl phosphate(2-) + ADP <-> acetate + ATP  (intracellular)
   Genes: Amir_1919 or MetaCyc_GH7R_1960_MONOMER or MetaCyc_GH7R_3416_MONOMER

13. ATP:acetate adenylyltransferase, EC 6.2.1.1
   H(+) + acetate + ATP <-> diphosphate(3-) + acetyl AMP  (intracellular)
   Genes: Amir_0262 or Amir_2275

14. acetyl adenylate:CoA acetyltransferase, EC 6.2.1.1
   H(+) + AMP + acetyl-CoA(4-) <-> CoA + acetyl AMP  (intracellular)
   Genes: Amir_0262 or Amir_2275

15. diphosphate:acetate phosphotransferase, EC 2.7.2.12
   acetyl phosphate(2-) + phosphate <-> diphosphate(3-) + acetate  (intracellular)
   Genes: Amir_1919

16. Acetaldehyde:NADP+ oxidoreductase, EC 1.2.1.3, 1.2.1.4, 1.2.1.5
   H2O + NADP(+) + acetaldehyde <-> 2 H(+) + acetate + NADPH  (intracellular)
   Genes: Amir_1089

17. Acetyl phosphate phosphohydrolase, EC 3.6.1.7
   H2O + acetyl phosphate(2-) <-> H(+) + acetate + phosphate  (intracellular)
   Genes: Amir_5955

18. Acetate:CoA ligase (ADP-forming), EC 6.2.1.13
   CoA + acetate + ATP <-> acetyl-CoA(4-) + ADP + phosphate  (intracellular)
   Genes: Amir_0262 or Amir_2275 or MetaCyc_GH7R_276_MONOMER

19. acetyl-CoA:3-methyl-2-oxobutanoate C-acetyltransferase (thioester-hydrolysing, carboxymethyl-forming), EC 2.3.3.13, 4.1.3.12
   H2O + acetyl-CoA(4-) + 3-methyl-2-oxobutanoate <-> H(+) + CoA + (2S)-2-isopropylmalate(2-)  (intracellular)
   Genes: Amir_0213 or Amir_6013 or MetaCyc_GH7R_226_MONOMER

20. Acetyl-CoA:formate C-acetyltransferase, EC 1.97.1.4, 2.3.1.54
   CoA + pyruvate <-> acetyl-CoA(4-) + formate  (intracellular)
   Genes: Amir_2418 or Amir_1315 or Amir_1333 or Amir_1351 or Amir_5001 or Amir_5002 or Amir_5003 or Amir_6148 or Amir_6404 or Amir_6981 or Amir_6982 or Amir_6983 or MetaCyc_GH7R_2463_MONOMER

21. acetyl-CoA:glyoxylate C-acetyltransferase (thioester-hydrolysing, carboxymethyl-forming), EC 2.3.3.9, 4.1.3.2
   H2O + acetyl-CoA(4-) + glyoxylate <-> H(+) + CoA + (S)-malate  (intracellular)
   Genes: Amir_2005 or Amir_5942 or MetaCyc_GH7R_2046_MONOMER or MetaCyc_GH7R_6004_MONOMER

22. (S)-malate:NADP+ oxidoreductase, EC 1.1.1.299, 1.1.1.82
   H(+) + oxaloacetate + NADPH <-> NADP(+) + (S)-malate  (intracellular)
   Genes: Amir_6492 or MetaCyc_GH7R_3888_MONOMER or MetaCyc_GH7R_6559_MONOMER

23. (S)-Malate:NADP+ oxidoreductase(oxaloacetate-decarboxylating), EC 1.1.1.38, 1.1.1.39, 1.1.1.40, 4.1.1.3
   CO(2) + pyruvate + NADPH <-> NADP(+) + (S)-malate  (intracellular)
   Genes: MetaCyc_GH7R_3888_MONOMER or MetaCyc_GH7R_6559_MONOMER

24. Acetyl-CoA:carbon-dioxide ligase (ADP-forming), EC 6.4.1.2
   H(+) + malonyl-CoA(5-) + ADP + phosphate <-> acetyl-CoA(4-) + ATP + bicarbonate  (intracellular)
   Genes: Amir_6229 or Amir_6396

25. Pyruvate:carbon-dioxide ligase (ADP-forming), EC 6.4.1.1
   pyruvate + ATP + bicarbonate <-> H(+) + oxaloacetate + ADP + phosphate  (intracellular)
   Genes: Amir_5973 or MetaCyc_GH7R_6035_MONOMER

26. ATP:oxaloacetate carboxy-lyase (transphosphorylating;phosphoenolpyruvate-forming), EC 4.1.1.49
   CO(2) + ADP + phosphoenolpyruvate <-> ATP + oxaloacetate  (intracellular)
   Genes: Amir_6994

27. phosphate:oxaloacetate carboxy-lyase (adding phosphate;phosphoenolpyruvate-forming), EC 4.1.1.31
   H(+) + oxaloacetate + phosphate <-> CO(2) + H2O + phosphoenolpyruvate  (intracellular)
   Genes: Amir_6994

28. pyruvate:ferredoxin 2-oxidoreductase (CoA-acetylating), EC 1.2.7.-, 1.2.7.1
   H(+) + CO(2) + reduced ferredoxin + acetyl-CoA(4-) <-> CoA + oxidized ferredoxin + pyruvate  (intracellular)
   Genes: Amir_1315 or Amir_1333 or Amir_1351 or Amir_2418 or Amir_5001 or Amir_5002 or Amir_5003 or Amir_6148 or Amir_6404 or Amir_6981 or Amir_6982 or Amir_6983

29. ATP:pyruvate 2-O-phosphotransferase, EC 2.7.1.40
   pyruvate + ATP <-> H(+) + ADP + phosphoenolpyruvate  (intracellular)
   Genes: Amir_5687 or Amir_1172 or MetaCyc_GH7R_5749_MONOMER

30. NTP:pyruvate O2-phosphotransferase, EC 2.7.1.40
   pyruvate + ribonucleoside triphosphate <-> ribonucleoside diphosphate + phosphoenolpyruvate  (intracellular)
   Genes: Amir_5687

31. ATP:pyruvate,water phosphotransferase, EC 2.7.9.2
   H2O + pyruvate + ATP <-> 2 H(+) + AMP + phosphoenolpyruvate + phosphate  (intracellular)
   Genes: Amir_5687

32. oxaloacetate carboxy-lyase (pyruvate-forming), EC 1.1.1.38, 1.1.1.40, 4.1.1.-, 4.1.1.3
   H(+) + oxaloacetate <-> CO(2) + pyruvate  (intracellular)
   Genes: Amir_5973

33. (S)-lactate:oxygen 2-oxidoreductase (decarboxylating), EC 1.13.12.4
   CO(2) + H2O + acetate <-> (S)-lactate + dioxygen  (intracellular)
   Genes: MetaCyc_GH7R_1105_MONOMER

34. (S)-Lactate:NAD+ oxidoreductase, EC 1.1.1.27
   H(+) + NADH(2-) + pyruvate <-> (S)-lactate + NAD(+)  (intracellular)
   Genes: MetaCyc_GH7R_3888_MONOMER

35. (S)-lactaldehyde:NAD+ oxidoreductase, EC 1.2.1.-, 1.2.1.21, 1.2.1.22
   H2O + (S)-lactaldehyde + NAD(+) <-> 2 H(+) + NADH(2-) + (S)-lactate  (intracellular)

36. enzyme N6-(dihydrolipoyl)lysine:NAD+ oxidoreductase, EC 1.8.1.4
   H(+) + NADH(2-) + Enzyme N6-(lipoyl)lysine <-> dihydrolipoylprotein + NAD(+)  (intracellular)
   Genes: Amir_1315 or Amir_1351 or Amir_6148 or Amir_6404 or Amir_1350 or Amir_6664 or Amir_6665 or Amir_1333 or Amir_5001 or Amir_5002 or Amir_5003 or Amir_6981 or Amir_6982 or Amir_6983

37. (R)-Lactate:NAD+ oxidoreductase, EC 1.1.1.28
   H(+) + NADH(2-) + pyruvate <-> (R)-lactate + NAD(+)  (intracellular)

38. acetaldehyde:NAD+ oxidoreductase (CoA-acetylating), EC 1.2.1.10
   H(+) + NADH(2-) + acetyl-CoA(4-) <-> CoA + acetaldehyde + NAD(+)  (intracellular)
   Genes: MetaCyc_GH7R_1120_MONOMER or MetaCyc_GH7R_1521_MONOMER or MetaCyc_GH7R_2123_MONOMER or MetaCyc_GH7R_2551_MONOMER or MetaCyc_GH7R_2831_MONOMER or MetaCyc_GH7R_3124_MONOMER or MetaCyc_GH7R_3664_MONOMER or MetaCyc_GH7R_4776_MONOMER or MetaCyc_GH7R_4913_MONOMER or MetaCyc_GH7R_5378_MONOMER or MetaCyc_GH7R_6180_MONOMER or MetaCyc_GH7R_6598_MONOMER

39. acetyl-CoA:phosphate acetyltransferase, EC 2.3.1.8
   CoA + acetyl phosphate(2-) <-> acetyl-CoA(4-) + phosphate  (intracellular)

40. Succinate:ubiquinone oxidoreductase, EC 1.3.5.1
   succinate(2-) + Ubiquinone <-> Ubiquinol + fumarate(2-)  (intracellular)
   Genes: Amir_1426 or Amir_1427 or Amir_6462 or Amir_6463 or Amir_6464 or Amir_6465